RNA degradation - Aeromonas sp. 1805
KEGG pathway aerz03018
Organism: Aeromonas sp. 1805 (Prokaryotes > Bacteria > other Gammaproteobacteria > Aeromonas)
Derived from the reference map by orthology, which does not show that the pathway is active here.
Class: Genetic Information Processing > Folding, sorting and degradation

Genes:
rppH (E5E96_10645): (GenBank) RNA pyrophosphohydrolase [K08311; EC 3.6.1.-]
E5E96_18810: ribonuclease E [K08300; EC 3.1.26.12]
rhlB (E5E96_07680): (GenBank) ATP-dependent RNA helicase RhlB [K03732; EC 5.6.2.7]
E5E96_11455: phosphopyruvate hydratase [K01689; EC 4.2.1.11]
pnp (E5E96_02015): (GenBank) polyribonucleotide nucleotidyltransferase [K00962; EC 2.7.7.8]
E5E96_10445: DEAD/DEAH box helicase [K11927; EC 5.6.2.7]
E5E96_11035: DEAD/DEAH box helicase [K11927; EC 5.6.2.7]
E5E96_17880: DEAD/DEAH box helicase [K11927; EC 5.6.2.7]
E5E96_18165: DEAD/DEAH box helicase [K11927; EC 5.6.2.7]
E5E96_21840: DEAD/DEAH box helicase [K11927; EC 5.6.2.7]
E5E96_10800: ribonuclease R [K12573; EC 3.1.13.1]
E5E96_21165: DEAD/DEAH box helicase [K05592; EC 5.6.2.7]
recQ (E5E96_06455): (GenBank) ATP-dependent DNA helicase RecQ [K03654; EC 5.6.2.4]
E5E96_17705: RecQ family ATP-dependent DNA helicase [K03654; EC 5.6.2.4]
rho (E5E96_07690): (GenBank) transcription termination factor Rho [K03628]
pfkA (E5E96_18005): (GenBank) 6-phosphofructokinase [K00850; EC 2.7.1.11]
dnaK (E5E96_00375): (GenBank) molecular chaperone DnaK [K04043]
groL (E5E96_11655): (GenBank) chaperonin GroEL [K04077; EC 5.6.1.7]
hfq (E5E96_04490): (GenBank) RNA chaperone Hfq [K03666]
hfq (E5E96_11980): (GenBank) RNA chaperone Hfq [K03666]
ppk1 (E5E96_15345): (GenBank) polyphosphate kinase 1 [K00937; EC 2.7.4.1]
ppk2 (E5E96_15970): (GenBank) polyphosphate kinase 2 [K22468; EC 2.7.4.34]
pcnB (E5E96_03165): (GenBank) polynucleotide adenylyltransferase PcnB [K00970; EC 2.7.7.19]
